One subsystem of B_ovatus (behzadk/ParaGEM), a genome-scale metabolic model of an organism or community that the file does not name: 12 reactions and 13 genes.
The model file names no subsystems; reactions are grouped by the subsystem or pathway that their identifiers have in BiGG, VMH, KEGG or MetaCyc, so a group may be only a fragment of its pathway.

reaction | equation | compartment | EC | gene rule | PMID
Aspartate kinase | L-Aspartate + ATP <-> 4-Phospho-L-aspartate + ADP | cytosol | 2.7.2.4 | EDO11119_1 or EDO14104_1 | -
Aspartate-semialdehyde dehydrogenase | L-Aspartate 4-semialdehyde + NADP+ + Phosphate <-> 4-Phospho-L-aspartate + H+ + NADPH | cytosol | 1.2.1.11 | EDO10837_1 | -
L-allo-threonine dehydrogenase | L-Allo-threonine + NADP+ <-> L-2-Amino-3-oxobutanoate + H+ + NADPH | cytosol | 1.1.1.381 | EDO12620_1 | -
Homoserine dehydrogenase (NADPH) | L-Homoserine + NADP+ <-> L-Aspartate 4-semialdehyde + H+ + NADPH | cytosol | 1.1.1.3 | EDO11119_1 | -
Dihydrodipicolinate synthase | L-Aspartate 4-semialdehyde + Pyruvate -> 2,3-Dihydrodipicolinate + H+ + 2 H2O | cytosol | - | EDO12112_1 | -
Dihydrodipicolinate reductase (NADPH) | 2,3-Dihydrodipicolinate + H+ + NADPH -> NADP+ + 2,3,4,5-Tetrahydrodipicolinate | cytosol | 1.3.1.26 | EDO13425_1 | -
Tetrahydrodipicolinate succinylase | H2O + Succinyl-CoA + 2,3,4,5-Tetrahydrodipicolinate -> CoA + N-Succinyl-2-L-amino-6-oxoheptanedioate | cytosol | 2.3.1.117 | EDO10237_1 or EDO12549_1 | -
Succinyldiaminopimelate transaminase | 2-Oxoglutarate + N-Succinyl-LL-2,6-diaminoheptanedioate <-> L-Glutamate + N-Succinyl-2-L-amino-6-oxoheptanedioate | cytosol | 2.6.1.17 | EDO13162_1 | -
Succinyl-diaminopimelate desuccinylase | H2O + N-Succinyl-LL-2,6-diaminoheptanedioate -> LL-2,6-Diaminoheptanedioate + Succinate | cytosol | 3.5.1.18 | - | -
Diaminopimelate epimerase | LL-2,6-Diaminoheptanedioate <-> Meso-2,6-Diaminoheptanedioate | cytosol | 5.1.1.7 | EDO10316_1 | -
Diaminopimelate decarboxylase | Meso-2,6-Diaminoheptanedioate + H+ -> CO2 + L-Lysine | cytosol | 4.1.1.20 | EDO10234_1 or EDO14103_1 | -
Threonine synthase | H2O + O-Phospho-L-homoserine -> Phosphate + L-Threonine | cytosol | 4.2.3.1 | EDO11121_1 | -

Genes: EDO10837_1, EDO11119_1, EDO14104_1, EDO12620_1, EDO10234_1, EDO14103_1, EDO10316_1, EDO13425_1, EDO12112_1, EDO13162_1, EDO10237_1, EDO12549_1, EDO11121_1

Subsystem: Threonine and Lysine Metabolism